1,5-anhydrofructose degradation in an organism that the file does not name
Subsystem of halo_metacycmodel_80 (Halo-GEM), a genome-scale metabolic model of an organism that the file does not name. It holds 3 reactions and 4 genes.

- 1,5-anhydro-D-fructose + NADH-P-OR-NOP + H+ -> 1,5-anhydro-D-mannitol + NAD(P)+ in the system. 1,5-anhydro-D-fructose reductase (EC 1.1.1.292), encoded by g2881.
- D-glucose-6-phosphate <-> beta-D-fructofuranose 6-phosphate in the system. phosphohexose isomerase;phosphoglucose isomerase;glucose-6-phosphate isomerase;Glucose-6-phosphate isomerase;glucose 6-phosphate isomerase (EC 5.3.1.9), encoded by g0457 or g3393.
- D-mannose-6-phosphate <-> beta-D-fructofuranose 6-phosphate in the system. phosphomannose isomerase;mannose-6-phosphate isomerase (EC 5.3.1.8), encoded by g2954.